# Cysteine and methionine metabolism - Escherichia coli O6:K2:H1 CFT073 (UPEC)
KEGG pathway ecc00270
Organism: Escherichia coli O6:K2:H1 CFT073 (UPEC) (Prokaryotes > Bacteria > Enterobacteria > Escherichia)
Projected from a reference pathway through KEGG orthologs, so not all of it need apply to this organism.
Class: Metabolism > Amino acid metabolism

Cysteine and methionine are sulfur-containing amino acids. Cysteine is synthesized from serine through different pathways in different organism groups. In bacteria and plants, cysteine is converted from serine (via acetylserine) by transfer of hydrogen sulfide. In animals, methionine-derived homocysteine is used as sulfur source and its condensation product with serine (cystathionine) is converted to cysteine. Cysteine is metabolized to pyruvate in multiple routes. Methionine is an essential amino acid, which animals cannot synthesize. In bacteria and plants, methionine is synthesized from aspartate. S-Adenosylmethionine (SAM), synthesized from methionine and ATP, is a methyl group donor in many important transfer reactions including DNA methylation for regulation of gene expression. SAM may also be used to regenerate methionine in the methionine salvage pathway.

Methionine biosynthesis, aspartate => homoserine => methionine (module M00017, complete in this genome):
(1) L-Aspartate => 4-Phospho-L-aspartate. ATP + L-Aspartate <=> ADP + 4-Phospho-L-aspartate (R00480, EC 2.7.2.4). Catalysed by aspartate kinase: lysC (c4990); bifunctional aspartokinase / homoserine dehydrogenase 1: thrA (c0003); bifunctional aspartokinase / homoserine dehydrogenase 2: metL (c4893).
(2) 4-Phospho-L-aspartate => L-Aspartate 4-semialdehyde. L-Aspartate 4-semialdehyde + Orthophosphate + NADP+ <=> 4-Phospho-L-aspartate + NADPH + H+ (R02291, EC 1.2.1.11). Catalysed by aspartate-semialdehyde dehydrogenase: asd (c4220).
(3) L-Aspartate 4-semialdehyde <=> L-Homoserine. L-Homoserine + NAD+ <=> L-Aspartate 4-semialdehyde + NADH + H+ (R01773, EC 1.1.1.3). Catalysed by bifunctional aspartokinase / homoserine dehydrogenase 1: thrA; bifunctional aspartokinase / homoserine dehydrogenase 2: metL. Alternatively: L-Homoserine + NADP+ <=> L-Aspartate 4-semialdehyde + NADPH + H+ (R01775, EC 1.1.1.3). Catalysed by bifunctional aspartokinase / homoserine dehydrogenase 1: thrA; bifunctional aspartokinase / homoserine dehydrogenase 2: metL.
(4) L-Homoserine <=> O-Succinyl-L-homoserine. Succinyl-CoA + L-Homoserine <=> CoA + O-Succinyl-L-homoserine (R01777, EC 2.3.1.46). Catalysed by homoserine O-succinyltransferase/O-acetyltransferase: metA (c4970).
(5) O-Succinyl-L-homoserine => L-Cystathionine. O-Succinyl-L-homoserine + L-Cysteine <=> L-Cystathionine + Succinate (R03260, EC 2.5.1.48). Catalysed by cystathionine gamma-synthase: metB (c4892).
(6) From the product of step 3: L-Homoserine => O-Phospho-L-homoserine. ATP + L-Homoserine <=> ADP + O-Phospho-L-homoserine (R01771, EC 2.7.1.39). Catalysed by homoserine kinase: thrB (c0004).
(7) O-Phospho-L-homoserine => L-Cystathionine. Reaction R13363. No gene is listed for this step.
(8) L-Cystathionine => L-Homocysteine. L-Cystathionine + H2O <=> L-Homocysteine + Ammonia + Pyruvate (R01286, EC 4.4.1.13). Catalysed by cysteine-S-conjugate beta-lyase: metC (c3742); cysteine-S-conjugate beta-lyase: c1175, malY (c2014), c3407.
(9) L-Homocysteine => L-Methionine. 5-Methyltetrahydrofolate + L-Homocysteine <=> Tetrahydrofolate + L-Methionine (R00946, EC 2.1.1.13). Catalysed by 5-methyltetrahydrofolate--homocysteine methyltransferase: metH (c4976). Alternatively: 5-Methyltetrahydropteroyltri-L-glutamate + L-Homocysteine <=> Tetrahydropteroyltri-L-glutamate + L-Methionine (R04405, EC 2.1.1.14). Catalysed by 5-methyltetrahydropteroyltriglutamate--homocysteine methyltransferase: metE (c4751).

Cysteine biosynthesis, serine => cysteine (module M00021, complete in this genome):
(1) L-Serine <=> O-Acetyl-L-serine. L-Serine + Acetyl-CoA <=> O-Acetyl-L-serine + CoA (R00586, EC 2.3.1.30). Catalysed by serine O-acetyltransferase: cysE (c4429).
(2) O-Acetyl-L-serine + Hydrogen sulfide => L-Cysteine. O-Acetyl-L-serine + Hydrogen sulfide <=> L-Cysteine + Acetate (R00897, EC 2.5.1.47). Catalysed by cysteine synthase: cysK (c2948).

Cysteine biosynthesis, methionine => cysteine (module M00609, partly present):
(1) L-Methionine => S-Adenosyl-L-methionine. Orthophosphate + Diphosphate + S-Adenosyl-L-methionine <=> ATP + L-Methionine + H2O (R00177, EC 2.5.1.6). Catalysed by S-adenosylmethionine synthetase: metK (c3528), c4547.
(2) S-Adenosyl-L-methionine => S-Adenosyl-L-homocysteine. Reaction R10404. No gene is listed for this step.
(3) S-Adenosyl-L-homocysteine => S-Ribosyl-L-homocysteine. S-Adenosyl-L-homocysteine + H2O <=> S-Ribosyl-L-homocysteine + Adenine (R00194, EC 3.2.2.9). Catalysed by adenosylhomocysteine nucleosidase: pfs (c0195).
(4) S-Ribosyl-L-homocysteine => L-Homocysteine. S-Ribosyl-L-homocysteine <=> (S)-4,5-Dihydroxypentane-2,3-dione + L-Homocysteine (R01291, EC 4.4.1.21). Catalysed by S-ribosylhomocysteine lyase: ygaG (c3244).
(5) L-Homocysteine => L-Cystathionine. Reaction R10305. No gene is listed for this step.
(6) L-Cystathionine <=> L-Cysteine. Reaction R01001. No gene is listed for this step.

Further reactions:
  S-Adenosyl-L-methionine => S-Adenosylmethioninamine. S-Adenosyl-L-methionine + H+ <=> S-Adenosylmethioninamine + CO2 (R00178, EC 4.1.1.50). Catalysed by S-adenosylmethionine decarboxylase: speD (c0149).
  S-Adenosylmethioninamine => 5'-Methylthioadenosine. S-Adenosylmethioninamine + Putrescine <=> 5'-Methylthioadenosine + Spermidine (R01920, EC 2.5.1.16). Catalysed by spermidine synthase: speE (c0150).
  5'-Methylthioadenosine => 5-Methylthio-D-ribose. 5'-Methylthioadenosine + H2O <=> Adenine + 5-Methylthio-D-ribose (R01401, EC 3.2.2.9). Catalysed by adenosylhomocysteine nucleosidase: pfs.
  5'-Methylthioadenosine => S-Methyl-5-thio-D-ribose 1-phosphate. 5'-Methylthioadenosine + Orthophosphate <=> Adenine + S-Methyl-5-thio-D-ribose 1-phosphate (R01402, EC 2.4.2.28). Catalysed by purine-nucleoside/S-methyl-5'-thioadenosine phosphorylase / adenosine deaminase: yfiH (c3115).
  4-Methylthio-2-oxobutanoic acid => L-Methionine. 4-Methylthio-2-oxobutanoic acid + L-Glutamate <=> L-Methionine + 2-Oxoglutarate (R07396, EC 2.6.1.57). Catalysed by aromatic-amino-acid transaminase: tyrB (c5031).
  S-Adenosyl-L-methionine => S-Adenosyl-L-homocysteine. S-Adenosyl-L-methionine + DNA cytosine <=> S-Adenosyl-L-homocysteine + 5-Methylcytosine in DNA (R04858, EC 2.1.1.37). Catalysed by DNA (cytosine-5)-methyltransferase 1: dcm (c2380).
  L-Homoserine => O-Acetyl-L-homoserine. Acetyl-CoA + L-Homoserine <=> CoA + O-Acetyl-L-homoserine (R01776, EC 2.3.1.31). Catalysed by homoserine O-succinyltransferase/O-acetyltransferase: metA.
  O-Acetyl-L-homoserine => L-Homocysteine. O-Acetyl-L-homoserine + Thiosulfate + Thioredoxin + H+ <=> L-Homocysteine + Sulfite + Thioredoxin disulfide + Acetate (R02026). Catalysed by cystathionine gamma-synthase: metB.
  O-Acetyl-L-homoserine => L-Cystathionine. O-Acetyl-L-homoserine + L-Cysteine <=> L-Cystathionine + Acetate (R03217, EC 2.5.1.48). Catalysed by cystathionine gamma-synthase: metB.
  O-Succinyl-L-homoserine => 2-Oxobutanoate. O-Succinyl-L-homoserine + H2O <=> 2-Oxobutanoate + Succinate + Ammonia (R00999, EC 2.5.1.48). Catalysed by cystathionine gamma-synthase: metB.
  2-Oxobutanoate <=> (S)-2-Aminobutanoate. (S)-2-Aminobutanoate + 2-Oxoglutarate <=> 2-Oxobutanoate + L-Glutamate (R10991, EC 2.6.1.42). Catalysed by branched-chain amino acid aminotransferase: ilvE (c4692).
  (S)-2-Aminobutanoate => gamma-L-Glutamyl-L-2-aminobutyrate. ATP + L-Glutamate + (S)-2-Aminobutanoate <=> ADP + Orthophosphate + gamma-L-Glutamyl-L-2-aminobutyrate (R10993, EC 6.3.2.2). Catalysed by glutamate---cysteine ligase: gshA (c3245).
  O-Succinyl-L-homoserine => L-Homocysteine. O-Succinyl-L-homoserine + Hydrogen sulfide <=> L-Homocysteine + Succinate (R01288, EC 2.5.1.48). Catalysed by cystathionine gamma-synthase: metB.
  L-Cysteine <=> Pyruvate. L-Cysteine + H2O <=> Hydrogen sulfide + Pyruvate + Ammonia (R00782, EC 4.4.1.13). Catalysed by cysteine-S-conjugate beta-lyase: metC; cysteine-S-conjugate beta-lyase: c1175, malY, c3407.
  3-Sulfino-L-alanine => 3-Sulfinylpyruvate. 3-Sulfino-L-alanine + 2-Oxoglutarate <=> 3-Sulfinylpyruvate + L-Glutamate (R02619, EC 2.6.1.1). Catalysed by aspartate aminotransferase: aspC (c1070).
  Mercaptopyruvate => 3-Mercaptolactate. 3-Mercaptolactate + NAD+ <=> Mercaptopyruvate + NADH + H+ (R03104, EC 1.1.1.27). Catalysed by L-lactate dehydrogenase: c5039.
  Mercaptopyruvate => Pyruvate. Mercaptopyruvate + Thioredoxin <=> Hydrogen sulfide + Pyruvate + Thioredoxin disulfide (R03105, EC 2.8.1.2). Catalysed by thiosulfate/3-mercaptopyruvate sulfurtransferase: sseA (c3044).
  L-Cysteine <=> Mercaptopyruvate. L-Cysteine + 2-Oxoglutarate <=> Mercaptopyruvate + Glutamate (R00896, EC 2.6.1.1). Catalysed by aspartate aminotransferase: aspC.
  L-Cysteate <=> 3-Sulfopyruvate. L-Cysteate + 2-Oxoglutarate <=> 3-Sulfopyruvate + L-Glutamate (R02433, EC 2.6.1.1). Catalysed by aspartate aminotransferase: aspC.
  L-Cysteine <=> D-Cysteine (R00903, EC 5.1.1.10). Catalysed by amino-acid racemase: ygeA (c3437).
  D-Cysteine => Pyruvate. D-Cysteine + H2O <=> Hydrogen sulfide + Ammonia + Pyruvate (R01874, EC 4.4.1.15). Catalysed by D-cysteine desulfhydrase: yedO (c2333).
  L-Cystine => Thiocysteine. L-Cystine + H2O <=> Pyruvate + Ammonia + Thiocysteine (R02408, EC 4.4.1.13). Catalysed by cysteine-S-conjugate beta-lyase: metC; cysteine-S-conjugate beta-lyase: c1175, malY, c3407.
  L-Serine => Dehydroalanine. L-Serine <=> Dehydroalanine + H2O (R00590, EC 4.3.1.17). Catalysed by L-serine dehydratase: sdaA (c2219), sdaB (c3365), c3870.
  O-Phospho-L-serine <=> 3-Phosphonooxypyruvate. O-Phospho-L-serine + 2-Oxoglutarate <=> 3-Phosphonooxypyruvate + L-Glutamate (R04173, EC 2.6.1.52). Catalysed by phosphoserine aminotransferase: serC (c1045).
  3-Phosphonooxypyruvate <=> 3-Phospho-D-glycerate. 3-Phospho-D-glycerate + NAD+ <=> 3-Phosphonooxypyruvate + NADH + H+ (R01513, EC 1.1.1.95). Catalysed by D-3-phosphoglycerate dehydrogenase / 2-oxoglutarate reductase: c3405, serA (c3494).
  O-Phospho-L-serine => L-Cysteine. O-Phospho-L-serine + Hydrogen sulfide <=> L-Cysteine + Orthophosphate (R07274, EC 2.5.1.47). Catalysed by cysteine synthase: cysK.
  O-Acetyl-L-serine => S-Sulfo-L-cysteine. O-Acetyl-L-serine + Thiosulfate <=> S-Sulfo-L-cysteine + Acetate (R03132, EC 2.5.1.144). Catalysed by S-sulfo-L-cysteine synthase (O-acetyl-L-serine-dependent): cysM (c2955).
  L-Methionine S-oxide => L-Methionine. L-Methionine + Thioredoxin disulfide + H2O <=> L-Methionine S-oxide + Thioredoxin (R02025, EC 1.8.4.14). Catalysed by L-methionine (R)-S-oxide reductase: c2241.
  (2R)-3-Sulfolactate <=> 3-Sulfopyruvate. (2R)-3-Sulfolactate + NAD+ <=> 3-Sulfopyruvate + NADH + H+ (R07136, EC 1.1.1.37). Catalysed by malate dehydrogenase: mdh (c3991).

Modules complete in this genome:
  Cysteine biosynthesis, serine => cysteine (M00021)
  Methionine biosynthesis, aspartate => homoserine => methionine (M00017)
